AGORA2 Parabacteroides merdae ATCC 43184: Lipopolysaccharide biosynthesis
Organism: Parabacteroides merdae ATCC 43184
30 reactions and 11 genes.
Reactions are grouped by the subsystem they have in other AGORA2 strains.

1. 3-deoxy-D-manno-octulosonic-acid 8-phosphate synthease, reversible (KDOPSr), EC 2.5.1.55
   D-Arabinose 5-phosphate + H2O + Phosphoenolpyruvate ⇌ 3-Deoxy-D-manno-octulosonate 8-phosphate + phosphate  (cytoplasm)
   Genes: 411477.4.peg.3274

2. 3-deoxy-manno-octulosonate-8-phosphatase (KDOPP), EC 3.1.3.45
   H2O + 3-Deoxy-D-manno-octulosonate 8-phosphate → 3-Deoxy-D-manno-2-octulosonate + phosphate  (cytoplasm)
   Genes: 411477.4.peg.1305

3. 3-deoxy-manno-octulosonate cytidylyltransferase (KDOCT2), EC 2.7.7.38
   CTP + 3-Deoxy-D-manno-2-octulosonate → CMP-3-deoxy-D-manno-octulosonate + Diphosphate  (cytoplasm)
   Genes: 411477.4.peg.3298

4. 3-deoxy-D-manno-octulosonic acid transferase (CDOSKT), EC 2.4.99.13
   CMP-3-deoxy-D-manno-octulosonate + KDO-lipid IV(A) ⇌ CMP + H+ + KDO(2)-lipid IV(A)  (cytoplasm)
   Genes: 411477.4.peg.1385

5. Endotoxin Synthesis (lauroyl transferase) (EDTXS1), EC 2.3.1.-
   Dodecanoyl-ACP (n-C12:0ACP) + KDO(2)-lipid IV(A) → acyl carrier protein + KDO(2)-lipid IV(A) with laurate  (cytoplasm)
   Genes: 411477.4.peg.1519

6. Endotoxin Synthesis (myristoyl transferase) (EDTXS2), EC 2.3.1.-
   KDO(2)-lipid IV(A) with laurate + Myristoyl-ACP (n-C14:0ACP) → acyl carrier protein + KDO(2)-lipid (A)  (cytoplasm)

7. heptosyltransferase I (LPS core synthesis) (HEPT1), EC 2.4.1.-
   ADP-L-glycero-D-manno-heptose + KDO(2)-lipid (A) → ADP + H+ + heptosyl-kdo2-lipidA  (cytoplasm)

8. heptosyltransferase II (LPS core synthesis) (HEPT2), EC 2.4.1.-
   ADP-L-glycero-D-manno-heptose + heptosyl-kdo2-lipidA → ADP + H+ + heptosyl-heptosyl-kdo2-lipidA  (cytoplasm)

9. LPS heptose kinase I (LPS core synthesis) (HEPK1), EC 2.7.1.166
   ATP + heptosyl-heptosyl-kdo2-lipidA → ADP + H+ + phospho-heptosyl-heptosyl-kdo2-lipidA  (cytoplasm)

10. heptosyltransferase III (LPS core synthesis) (HEPT3), EC 2.4.1.-
   ADP-L-glycero-D-manno-heptose + phospho-heptosyl-heptosyl-kdo2-lipidA → ADP + H+ + heptosyl-phospho-heptosyl-heptosyl-kdo2-lipidA  (cytoplasm)

11. LPS heptose kinase II (LPS core synthesis) (HEPK2), EC 2.7.1.167
   ATP + heptosyl-phospho-heptosyl-heptosyl-kdo2-lipidA → ADP + H+ + phospho-heptosyl-phospho-heptosyl-heptosyl-kdo2-lipidA  (cytoplasm)

12. 3-deoxy-D-manno-octulosonic acid transferase III (LPS core biosynthesis) (MOAT3C), EC 2.4.99.12
   CMP-3-deoxy-D-manno-octulosonate + phospho-heptosyl-phospho-heptosyl-heptosyl-kdo2-lipidA → CMP + H+ + kdo-phospho-heptosyl-phospho-heptosyl-heptosyl-kdo2-lipidA  (cytoplasm)

13. rhamnosyltransferase I (LPS core biosynthesis) (RHAT1), EC 2.4.1.-
   dTDP-L-rhamnose + kdo-phospho-heptosyl-phospho-heptosyl-heptosyl-kdo2-lipidA → dTDP + H+ + inner core oligosaccharide lipid A (E coli)  (cytoplasm)

14. glucosyltransferase I (LPS core synthesis) (GLCTR1), EC 2.4.1.-
   inner core oligosaccharide lipid A (E coli) + UDPglucose → glucosyl-inner core oligosaccharide lipid A + H+ + UDP  (cytoplasm)

15. galactosyltransferase I (LPS core synthesis) (GALT1), EC 2.4.1.-
   glucosyl-inner core oligosaccharide lipid A + UDPglucose → galactosyl-glucosyl-inner core oligosaccharide lipid A + H+ + UDP  (cytoplasm)

16. glucosyltransferase II (LPS core synthesis) (GLCTR2), EC 2.4.1.-
   galactosyl-glucosyl-inner core oligosaccharide lipid A + UDPglucose → glucosyl-galactosyl-glucosyl-inner core oligosaccharide lipid A + H+ + UDP  (cytoplasm)

17. glucosyltransferase III (LPS core synthesis) (GLCTR3), EC 2.4.1.-
   glucosyl-galactosyl-glucosyl-inner core oligosaccharide lipid A + UDPglucose → glucosyl-glucosyl-galactosyl-glucosyl-inner core oligosaccharide lipid A + H+ + UDP  (cytoplasm)

18. heptosyltransferase IV (LPS core synthesis) (HEPT4), EC 2.4.1.56
   ADP-L-glycero-D-manno-heptose + glucosyl-glucosyl-galactosyl-glucosyl-inner core oligosaccharide lipid A → ADP + core oligosaccharide lipid A + H+  (cytoplasm)

19. 3-deoxy-D-manno-octulosonic acid transferase (MOAT), EC 2.4.99.12
   CMP-3-deoxy-D-manno-octulosonate + 2,3,23-Tetrakis(beta-hydroxymyristoyl)-D-glucosaminyl-1,6-beta-D-glucosamine 1,4-bisphosphate → CMP + H+ + KDO-lipid IV(A)  (cytoplasm)
   Genes: 411477.4.peg.1385

20. sedoheptulose 7-phosphate isomerase (reversible) (S7PIr), EC 5.3.1.-
   Sedoheptulose 7-phosphate ⇌ D-Glycero-D-manno-heptose 7-phosphate  (cytoplasm)

21. D-glycero-D-manno-heptose 7-phosphate kinase (GMHEPK), EC 2.7.1.167, 2.7.7.70
   ATP + D-Glycero-D-manno-heptose 7-phosphate → ADP + D-Glycero-D-manno-heptose 1,7-bisphosphate + H+  (cytoplasm)

22. D-glycero-D-manno-heptose 1,7-bisphosphate phosphatase (GMHEPPA), EC 3.1.3.82, 3.1.3.83
   D-Glycero-D-manno-heptose 1,7-bisphosphate + H2O → D-Glycero-D-manno-heptose 1-phosphate + phosphate  (cytoplasm)

23. D-glycero-D-manno-hepose 1-phosphate adenyltransferase (GMHEPAT), EC 2.7.1.167, 2.7.7.70
   ATP + D-Glycero-D-manno-heptose 1-phosphate + H+ → ADP-D-glycero-D-manno-heptose + Diphosphate  (cytoplasm)

24. ADP-D-glycero-D-manno-heptose epimerase (AGMHE), EC 5.1.3.20
   ADP-D-glycero-D-manno-heptose → ADP-L-glycero-D-manno-heptose  (cytoplasm)

25. dTDP-4-dehydrorhamnose reductase, reversible (TDPDRRr), EC 1.1.1.133
   dTDP-4-dehydro-6-deoxy-L-mannose(2-) + H+ + NADPH ⇌ dTDP-L-rhamnose + NADP+  (cytoplasm)
   Genes: 411477.4.peg.396 and 411477.4.peg.90

26. UDP-3-O-acetylglucosamine deacetylase (UHGADA), EC 3.5.1.108
   H2O + UDP-3-O-(3-hydroxytetradecanoyl)-N-acetylglucosamine → Acetate + UDP-3-O-(3-hydroxytetradecanoyl)-D-glucosamine  (cytoplasm)

27. UDP-3-O-(3-hydroxymyristoyl)glucosamine acyltransferase (U23GAAT), EC 2.3.1.191
   (R)-3-Hydroxytetradecanoyl-[acyl-carrier protein] + UDP-3-O-(3-hydroxytetradecanoyl)-D-glucosamine → acyl carrier protein + H+ + UDP-2,3-bis(3-hydroxytetradecanoyl)glucosamine  (cytoplasm)
   Genes: 411477.4.peg.1069

28. Lipid A disaccaride synthase (LPADSS), EC 2.4.1.182
   2,3-Bis(3-hydroxytetradecanoyl)-beta-D-glucosaminyl 1-phosphate + UDP-2,3-bis(3-hydroxytetradecanoyl)glucosamine → H+ + Lipid A Disaccharide + UDP  (cytoplasm)
   Genes: 411477.4.peg.474

29. Tetraacyldisaccharide 4kinase (TDSK), EC 2.7.1.130
   ATP + Lipid A Disaccharide → ADP + H+ + 2,3,23-Tetrakis(beta-hydroxymyristoyl)-D-glucosaminyl-1,6-beta-D-glucosamine 1,4-bisphosphate  (cytoplasm)
   Genes: 411477.4.peg.2989

30. UDP-sugar hydrolase (USHD), EC 3.6.1.45
   H2O + UDP-2,3-bis(3-hydroxytetradecanoyl)glucosamine → 2 H+ + 2,3-Bis(3-hydroxytetradecanoyl)-beta-D-glucosaminyl 1-phosphate + UMP  (cytoplasm)
   Genes: 411477.4.peg.553